Methanosaeta_concilii (thepanlab/ProStoichiometric): Nitrogen metabolism
Organism: Methanothrix soehngenii
4 reactions and 4 genes.
The model file names no subsystems; reactions are grouped by the subsystem or pathway that their identifiers have in BiGG, VMH, KEGG or MetaCyc, so a group may be only a fragment of its pathway.

1. Agmatine deaminase (AGMDA), EC 3.5.3.12
   Agmatine + H2O -> N-Carbamoylputrescine + Ammonium  (cytosol)
   Genes: CP002565_1_2959
   Rhea 18037, 18038; KEGG R01416; MetaNetX MNXR95529

2. N-carbamoylputrescine amidohydrolase (CBPAH)
   N-Carbamoylputrescine + 2 H2O + H+ -> Bicarbonate + Ammonium + Putrescine  (cytosol)
   Genes: CP002565_1_1003 or CP002565_1_2959
   MetaNetX MNXR96483

3. Carbamate kinase (CBMKr), EC 2.7.2.2
   ATP + CO2 + Ammonium <-> ADP + Carbamoyl phosphate + 2 H+  (cytosol)
   Genes: CP002565_1_1933
   Rhea 10152, 10153; KEGG R00150; MetaNetX MNXR96482

4. Nitrite Reductase (NADPH) (NTRIR2y), EC 1.7.1.4
   5 H+ + 3 NADPH + Nitrite -> 2 H2O + 3 NADP+ + Ammonium  (cytosol)
   Genes: CP002565_1_1022
   Rhea 24632, 24633; KEGG R00789; MetaNetX MNXR102063

Genes: CP002565_1_2959, CP002565_1_1933, CP002565_1_1003, CP002565_1_1022